A KEGG organism pathway
Organism: Escherichia coli O145:H28 RM13516 (EHEC) (Prokaryotes > Bacteria > Enterobacteria > Escherichia)
Derived from the reference map by orthology, which does not show that the pathway is active here.

Interactions and regulation (reference wiring, genes placed by orthology):
* ompF_2/ompF activates beta-Lactam antibiotics.
* beta-Lactam antibiotics inhibits mrcA, mrdA, ftsI and the complex of cmeB/acrB + cmeA/acrA + tolC/cmeC.
* beta-Lactam antibiotics indirectly activates ampG and mppA group (mppA, oppA, oppB, oppC, oppD, oppF).
* mppA group indirectly activates ycfO.
* ampG indirectly activates ycfO.
* ompC activates beta-Lactam antibiotics.
* ampC inhibits beta-Lactam antibiotics.

Genes:
* ompF_2 (ECRM13516_2447): Outer membrane protein F precursor [K09476]
* ompF (ECRM13516_0969): Outer membrane protein F precursor [K09476]
* ompC (ECRM13516_2920): Outer membrane protein C precursor [K09475]
* ampG (ECRM13516_0416): AmpG permease [K08218]
* ycfO (ECRM13516_1357): Beta N-acetyl-glucosaminidase [K01207; EC 3.2.1.52]
* ampC (ECRM13516_5195): Beta-lactamase [K01467; EC 3.5.2.6]
* mppA (ECRM13516_1725): Periplasmic Murein Peptide-Binding Protein MppA [K15580]
* oppA (ECRM13516_1570): Oligopeptide ABC transporter, periplasmic oligopeptide-binding protein OppA [K15580]
* oppB (ECRM13516_1571): Oligopeptide transport system permease protein OppB [K15581]
* oppC (ECRM13516_1572): Oligopeptide transport system permease protein OppC [K15582]
* oppD (ECRM13516_1573): Oligopeptide transport ATP-binding protein OppD [K15583]
* oppF (ECRM13516_1574): Oligopeptide transport ATP-binding protein OppF [K10823]
* ECRM13516_0242: Protein with similarity to RtcB [K18148]
* yadC2 (ECRM13516_0244): Protein with similarity to RtcB [K18148]
* cmeA (ECRM13516_1677): RND efflux system, membrane fusion protein CmeA [K03585]
* acrA (ECRM13516_0447): Acriflavine resistance protein A (AcrA) [K03585]
* cmeB (ECRM13516_1678): RND efflux system, inner membrane transporter CmeB [K18138]
* acrB (ECRM13516_0446): RND efflux system, inner membrane transporter CmeB [K18138]
* cmeC (ECRM13516_1679): RND efflux system, outer membrane lipoprotein CmeC [K18139]
* tolC (ECRM13516_3804): Type I secretion outer membrane protein, TolC precursor [K12340]
* mrcA (ECRM13516_4136): Multimodular transpeptidase-transglycosylase [K05366; EC 2.4.99.28, 3.4.16.4]
* mrdA (ECRM13516_0604): Penicillin-binding protein 2 (PBP-2) [K05515; EC 3.4.16.4]
* ftsI (ECRM13516_0091): Cell division protein FtsI [Peptidoglycan synthetase] [K03587; EC 3.4.16.4]

Name of this pathway: beta-Lactam resistance - Escherichia coli O145:H28 RM13516 (EHEC)
KEGG pathway ecoh01501
Class: Human Diseases > Drug resistance: antimicrobial

The beta-lactam antibiotics are the most widely used group of antibiotics, which exert their effect by interfering with the structural crosslinking of peptidoglycans in bacterial cell walls. Over the past decades, a rapid increase in the number of beta-lactam-resistant clinical isolates is observed. Bacterial resistance to beta-lactam antibiotics can be achieved by any of the following strategies: producing inactivating enzymes called beta-lactamases, altering the beta-lactam targets of penicillin-binding proteins (PBPs), reducing transport of beta-lactams into the periplasmic space via changes in porins, and using the mechanisms for exclusion of beta-lactams by way of efflux pumps. Resistance may result from intrinsic properties of organisms, through gene mutations, and through plasmid- and transposon-specified genes.
